Path2Models BMID000000140477: Starch and sucrose metabolism
Organism: Sphingobium sp. SYK-6
20 reactions and 33 genes.
The model assigns no subsystems; reactions are grouped by the KEGG pathway of their KEGG reaction, so a group may be only a fragment of its pathway. Arrows are two-way because the pipeline did not curate directions.

reaction | equation | compartment | EC | gene rule | PMID
MNXR35757_i: alpha-D-Glucose 6-phosphate ketol-isomerase | beta-D-fructofuranose 6-phosphate(2-) ⇌ alpha-D-glucose 6-phosphate(2-) | intracellular | 5.3.1.9 | SLG_24770 or MetaCyc_GI2Q_2516_MONOMER | -
MNXR34277_i: alpha-D-Glucose 1-phosphate 1,6-phosphomutase | alpha-D-glucose 6-phosphate(2-) ⇌ alpha-D-glucose 1-phosphate(2-) | intracellular | 5.4.2.10, 5.4.2.2, 5.4.2.5, 5.4.2.6, 5.4.2.8 | SLG_08620 or MetaCyc_GI2Q_869_MONOMER or MetaCyc_GI2Q_3833_MONOMER | -
MNXR37123_i: UTP:alpha-D-glucose-1-phosphate uridylyltransferase | H(+) + diphosphate(3-) + UDP-D-glucose(2-) ⇌ H(+) + UTP (3-) + alpha-D-glucose 1-phosphate(2-) | intracellular | 2.7.7.9 | SLG_34230 or MetaCyc_GI2Q_3471_MONOMER | -
MNXR39729_i: UDP-glucose glucophosphohydrolase | H2O + UDP-D-glucose(2-) ⇌ 2 H(+) + UMP(2-) + alpha-D-glucose 1-phosphate(2-) | intracellular | 3.6.1.45, 3.6.1.8, 3.6.1.9 | SLG_17920 | -
MNXR33815_i: ATP:alpha-D-glucose-1-phosphate adenylyltransferase | H(+) + ATP + alpha-D-glucose 1-phosphate(2-) ⇌ diphosphate(3-) + ADP-D-glucose | intracellular | 2.7.7.27 | SLG_08600 or MetaCyc_GI2Q_867_MONOMER or MetaCyc_GI2Q_1049_MONOMER | -
MNXR59368_i: ADP-glucose:1,4-alpha-D-glucan 4-alpha-D-glucosyltransferase | linear maltodextrin + ADP ⇌ ADP-D-glucose + linear maltodextrin | intracellular | 2.4.1.21 | SLG_08610 | -
MNXR59322_i: 1,4-alpha-D-Glucan:1,4-alpha-D-glucan 6-alpha-D-(1,4-alpha-D-glucano)-transferase | linear maltodextrin ⇌ starch | intracellular | 2.4.1.18 | SLG_08590 | -
MNXR59323_i: 1,4-alpha-D-Glucan:orthophosphate alpha-D-glucosyltransferase | linear maltodextrin + alpha-D-glucose 1-phosphate(2-) ⇌ starch + phosphate | intracellular | 2.4.1.1 | SLG_08580 or SLG_34730 | -
MNXR61295_i: R09995 | alpha,alpha-trehalose ⇌ starch | intracellular | - | SLG_08630 or SLG_10390 or SLG_10410 | -
MNXR59801_i: 1,4-alpha-D-Glucan:1,4-alpha-D-glucan 4-alpha-D-glycosyltransferase | maltose ⇌ D-glucopyranose + linear maltodextrin | intracellular | 2.4.1.25 | SLG_10340 or SLG_07190 | -
MNXR36154_i: Sucrose:2,1-beta-D-fructan 1-beta-D-fructosyltransferase | sucrose + Levan ⇌ D-glucopyranose + Levan | intracellular | 2.4.1.10 | SLG_08170 | -
MNXR14890_i: ATP:alpha-D-glucose 6-phosphotransferase | H(+) + alpha-D-glucose 6-phosphate(2-) + ADP ⇌ ATP + alpha-D-glucose | intracellular | 2.7.1.1, 2.7.1.2 | SLG_32100 | -
MNXR11052_i: sucrose alpha-glucohydrolase | sucrose + H2O ⇌ beta-D-fructofuranose + alpha-D-glucose | intracellular | 3.2.1.20, 3.2.1.21, 3.2.1.22, 3.2.1.26, 3.2.1.48 | SLG_07190 or MetaCyc_GI2Q_4001_MONOMER | -
MNXR14508_i: maltose glucohydrolase | maltose + H2O ⇌ 2 alpha-D-glucose | intracellular | 3.2.1.20 | SLG_07190 or SLG_10340 | -
MNXR14892_i: alpha-D-Glucose 6-phosphate phosphohydrolase | H2O + alpha-D-glucose 6-phosphate(2-) ⇌ phosphate + alpha-D-glucose | intracellular | 3.1.3.9 | SLG_32100 | -
MNXR35952_i: ATP:D-fructose 6-phosphotransferase | H(+) + ADP + beta-D-fructofuranose 6-phosphate(2-) ⇌ beta-D-fructofuranose + ATP | intracellular | 2.7.1.1, 2.7.1.4 | SLG_08160 | -
MNXR59394_i: UDPglucose:D-glucose-6-phosphate 1-alpha-D-glucosyltransferase | H(+) + UDP + alpha,alpha-trehalose 6-phosphate(2-) ⇌ alpha-D-glucose 6-phosphate(2-) + UDP-D-glucose(2-) | intracellular | 2.4.1.15 | SLG_04490 or MetaCyc_GI2Q_454_MONOMER | -
MNXR24865_i: UDP-glucose:NAD+ 6-oxidoreductase | H2O + UDP-D-glucose(2-) + 2 NAD(+) ⇌ 3 H(+) + 2 NADH(2-) + UDP-alpha-D-glucuronate(3-) | intracellular | 1.1.1.22 | SLG_15960 or SLG_34210 or MetaCyc_GI2Q_1612_MONOMER or MetaCyc_GI2Q_3469_MONOMER | -
MNXR5459_i: UDP-glucuronate 4-epimerase | UDP-alpha-D-galacturonate ⇌ UDP-alpha-D-glucuronate(3-) | intracellular | 5.1.3.6 | SLG_15840 or SLG_34220 | -
MNXR5121_i: Trehalose-6-phosphate phosphohydrolase | H2O + alpha,alpha-trehalose 6-phosphate(2-) ⇌ alpha,alpha-trehalose + phosphate | intracellular | 3.1.3.12 | SLG_04510 or MetaCyc_GI2Q_454_MONOMER | -

Genes: SLG_24770, MetaCyc_GI2Q_2516_MONOMER, SLG_08620, MetaCyc_GI2Q_869_MONOMER, MetaCyc_GI2Q_3833_MONOMER, SLG_32100, SLG_34230, MetaCyc_GI2Q_3471_MONOMER, SLG_15960, SLG_34210, MetaCyc_GI2Q_1612_MONOMER, MetaCyc_GI2Q_3469_MONOMER, SLG_08160, SLG_17920, SLG_07190, MetaCyc_GI2Q_4001_MONOMER, SLG_15840, SLG_34220, SLG_04490, MetaCyc_GI2Q_454_MONOMER, SLG_08600, MetaCyc_GI2Q_867_MONOMER, MetaCyc_GI2Q_1049_MONOMER, SLG_08590, SLG_04510, SLG_10340, SLG_08580, SLG_34730, SLG_08170, SLG_08610, SLG_08630, SLG_10390, SLG_10410